Glycine, serine and threonine metabolism in Segatella maculosa OT 289
Subsystem of 999422.3 (emmamglass/ProbioticsAndWomensHealth), a genome-scale metabolic model of Segatella maculosa OT 289. It holds 18 reactions and 19 genes.
The model file names no subsystems; reactions are grouped by the subsystem or pathway that their identifiers have in BiGG, VMH, KEGG or MetaCyc, so a group may be only a fragment of its pathway.
The model names genes by KEGG entries, such as poc:NCTC13071_01584. These are probably homologs, not this organism's own genes.

1. Aspartate Kinase (rxn27724_c), EC 2.7.2.4
   L-Aspartate + ATP <-> 4-Phospho-L-aspartate + ADP  (cytosol)
   Genes: poc:NCTC13071_01584 or poc:NCTC13071_01643

2. Aspartate-Semialdehyde Dehydrogenase (rxn33374_c), EC 1.2.1.11
   NADPH + H+ + 4-Phospho-L-aspartate <-> L-Aspartate4-semialdehyde + NADP + Phosphate  (cytosol)
   Genes: poc:NCTC13071_00932 or kci:CKCE_0405

3. Homoserine Dehydrogenase (rxn27933_c), EC 1.1.1.3
   NAD + L-Homoserine <-> NADH + H+ + L-Aspartate4-semialdehyde  (cytosol)
   Genes: poc:NCTC13071_01643

4. Homoserine Dehydrogenase (rxn27932_c), EC 1.1.1.3
   NADP + L-Homoserine <-> NADPH + H+ + L-Aspartate4-semialdehyde  (cytosol)
   Genes: poc:NCTC13071_01643

5. D-Glycerate Dehydrogenase (rxn27943_c), EC 1.1.1.26, 1.1.1.29, 1.1.1.81
   Glycerate + NAD <-> Hydroxypyruvate + NADH + H+  (cytosol)
   Genes: poc:NCTC13071_01719

6. R09800 (rxn16641_c), EC 3.5.4.44
   Ectoine + H2O <-> (2S)-2-acetamido-4-aminobutanoate  (cytosol)
   Genes: pci:PCH70_18590 or hadh:FRZ61_08310

7. N2-acetyl-L-2,4-diaminobutanoate amidohydrolase (rxn16642_c), EC 3.5.1.-, 3.5.1.125
   H2O + (2S)-2-acetamido-4-aminobutanoate <-> Acetate + L-2,4-Diaminobutyrate  (cytosol)
   Genes: daa:AKL17_0185

8. L-2,4-diaminobutyrate acetyltransferase (rxn04787_c), EC 2.3.1.178
   L-2,4-Diaminobutyrate + Acetyl-CoA -> N-gamma-Acetyldiaminobutyrate + CoA + H+  (cytosol)
   Genes: blin:BLSMQ_0435

9. O-Phospho-L-homoserine phospho-lyase (adding water) (rxn31088_c), EC 4.2.3.1, 4.2.99.2
   O-Phospho-L-homoserine + H2O -> Phosphate + L-Threonine  (cytosol)
   Genes: poc:NCTC13071_01645

10. L-serine dehydratase (rxn30143_c), EC 4.3.1.19
   L-Threonine -> NH3 + 2-Oxobutyrate  (cytosol)
   Genes: poc:NCTC13071_00930

11. 3Php Transaminase (rxn20630_c), EC 2.6.1.52
   phosphoserine + 2-Oxoglutarate <-> 3-Phosphonooxypyruvate + L-Glutamate  (cytosol)
   Genes: poc:NCTC13071_01881

12. Phosphoglycerate Dehydrogenase (rxn31801_c), EC 1.1.1.95
   NAD + 3-Phosphoglycerate <-> NADH + H+ + 3-Phosphonooxypyruvate  (cytosol)
   Genes: poc:NCTC13071_01880

13. L-O-Phosphoserine phosphohydrolase (rxn30983_c), EC 3.1.3.3
   H2O + phosphoserine -> Phosphate + L-Serine  (cytosol)
   Genes: poc:NCTC13071_00150

14. Cdp-Diacylglycerol:L-Serine 3-Phosphatidyltransferase (rxn06044_c), EC 2.7.8.8
   L-Serine + CDP-diacylglycerol <-> ps_BS + CMP + H+  (cytosol)
   Genes: poc:NCTC13071_02292 or sand:H3309_10545

15. Tryptophan Synthase (rxn33994_c), EC 4.2.1.20
   L-Serine + Indoleglycerol phosphate <-> H2O + L-Tryptophan + Glyceraldehyde3-phosphate  (cytosol)
   Genes: poc:NCTC13071_00272

16. 5,10-Methylenetetrahydrofolate:glycine hydroxymethyltransferase (rxn38130_c), EC 2.1.2.1
   L-Serine + Tetrahydrofolate <-> H2O + Glycine + 5-10-Methylenetetrahydrofolate  (cytosol)
   Genes: poc:NCTC13071_01492

17. L-Serine Ammonia-Lyase (rxn32961_c), EC 4.2.1.13, 4.3.1.17, 4.3.1.19
   L-Serine -> NH3 + Pyruvate  (cytosol)
   Genes: poc:NCTC13071_00930

18. Creatine amidinohydrolase (rxn01142_c), EC 3.5.3.3
   Creatine + H2O -> Urea + Sarcosine  (cytosol)
   Genes: rsk:RSKD131_0051